Cysteine and methionine metabolism in Streptomyces leeuwenhoekii
Subsystem of 1437453.6 (emmamglass/ProbioticsAndWomensHealth), a genome-scale metabolic model of Streptomyces leeuwenhoekii. It holds 38 reactions and 63 genes.
The model file names no subsystems; reactions are grouped by the subsystem or pathway that their identifiers have in BiGG, VMH, KEGG or MetaCyc, so a group may be only a fragment of its pathway.
Identifiers like sle:sle_05040 are KEGG genes, often of other species, which seem to stand in for this genome's matching genes.

1. L-Cystine L-Cysteine-Lyase (Deaminating), EC 4.4.1.1, 4.4.1.8
   L-Cystine + H2O <=> Thiocysteine + NH3 + Pyruvate  (cytosol)
   Genes: sle:sle_05040 or sle:sle_36370

2. 3-Mercaptopyruvate:cyanide sulfurtransferase, EC 2.8.1.2
   Sulfite + Mercaptopyruvate <=> Pyruvate + H2S2O3  (cytosol)
   Genes: bri:FDF13_08965 or sle:sle_38210 or sle:sle_18320

3. O3-Acetyl-L-serine acetate-lyase (adding hydrogen sulfide), EC 2.5.1.47, 2.5.1.48
   H2S2O3 + O-Acetyl-L-serine <=> S-sulfocysteine + Acetate + H+  (cytosol)
   Genes: bcm:Bcenmc03_1014

4. Serine Acetyltransferase, EC 2.3.1.30
   Acetyl-CoA + L-Serine <=> CoA + O-Acetyl-L-serine  (cytosol)
   Genes: bsym:CIT39_05030 or mpl:Mpal_1220

5. Cysteine Synthase, EC 2.5.1.47, 2.5.1.65
   H2S + O-Acetyl-L-serine => Acetate + L-Cysteine  (cytosol)
   Genes: sco:SCO0992 or pfla:Pflav_073950 or nfa:PNF1_240 or sle:sle_60720

6. CGT, EC 2.6.1.1, 2.6.1.3
   Mercaptopyruvate + L-Glutamate <=> L-Cysteine + 2-Oxoglutarate  (cytosol)
   Genes: svl:Strvi_2533 or sle:sle_29920 or pmut:DPM13_18890

7. L-Cysteate:2-oxoglutarate aminotransferase, EC 2.6.1.1
   L-Cysteate + 2-Oxoglutarate <=> 3-Sulfopyruvate + L-Glutamate  (cytosol)
   Genes: svl:Strvi_2533 or sle:sle_29920 or pmut:DPM13_18890

8. 3-Sulfino-L-Alanine:2-Oxoglutarate Aminotransferase, EC 2.6.1.1
   3-Sulfinoalanine + 2-Oxoglutarate <=> 3-Sulfinopyruvate + L-Glutamate  (cytosol)
   Genes: svl:Strvi_2533 or sle:sle_29920 or pmut:DPM13_18890

9. (R)-2-hydroxyacid:NAD+ oxidoreductase, EC 1.1.1.272, 1.1.1.337
   (2R)-3-Sulfolactate + NAD <=> NADH + H+ + 3-Sulfopyruvate  (cytosol)
   Genes: sle:sle_28550 or sle:sle_01170

10. L-Cysteine Hydrogen-Sulfide-Lyase (Deaminating; Pyruvate-Forming), EC 4.1.99.1, 4.4.1.1, 4.4.1.28
   H2O + L-Cysteine => NH3 + Pyruvate + H+ + H2S  (cytosol)
   Genes: sle:sle_05040 or sle:sle_36370

11. O-Acetyl-L-Homoserine:Hydrogen Sulfide S-(3-Amino-3-Carboxypropyl)Transferase, EC 2.5.1.49, 4.2.99.10
   O-Acetyl-L-homoserine + H2S => Acetate + Homocysteine  (cytosol)
   Genes: sle:sle_03610 or rru:Rru_A2075

12. 5-Methyltetrahydrofolate:L-homocysteine S-methyltransferase, EC 2.1.1.13
   5-Methyltetrahydrofolate + Homocysteine <=> L-Methionine + Tetrahydrofolate  (cytosol)
   Genes: daa:AKL17_2636 or rsb:RS694_01080 or sle:sle_54600

13. L-Methionine methanethiol-lyase (deaminating), EC 4.4.1.11
   H2O + L-Methionine => MTTL + NH3 + 2-Oxobutyrate  (cytosol)
   Genes: sle:sle_58030

14. L-methionine:oxidized-thioredoxin S-oxidoreductase, EC 1.8.4.13, 1.8.4.14
   H2O + L-Methionine + trdox <=> L-Methionine S-oxide + trdrd  (cytosol)
   Genes: mox:DAMO_1723

15. Methionine Adenosyltransferase, EC 2.5.1.6
   H2O + ATP + L-Methionine => Phosphate + PPi + S-Adenosyl-L-methionine + H+  (cytosol)
   Genes: sle:sle_00980 or sle:sle_56330

16. DNA (cytosine-5-)-methyltransferase, EC 2.1.1.37
   DNA cytosine + S-Adenosyl-L-methionine <=> DNA 5-methylcytosine + S-Adenosyl-homocysteine + H+  (cytosol)
   Genes: sle:sle_34350 or sle:sle_43970 or ank:AnaeK_3948 or mani:DP067_03585 or sle:sle_24170 or amij:EQM06_00700 or sbe:RAAC3_TM7C01G0901 or kit:CFP65_0806 or sle:sle_43980 or fae:FAES_1856 or sle:sle1_028

17. S-Adenosyl-L-homocysteine homocysteinylribohydrolase, EC 3.2.2.9
   H2O + S-Adenosyl-homocysteine <=> S-Ribosylhomocysteine + Adenine  (cytosol)
   Genes: sle:sle_22260 or svl:Strvi_4918

18. S-Methyl-5'-Thioadenosine:Phosphate S-Methyl-5-Thio-Alpha-D-Ribosyl-Transferase, EC 2.4.2.28
   methylthioribose-1-phosphate + Adenine => Phosphate + 5-Methylthioadenosine  (cytosol)
   Genes: tmr:Tmar_1098 or thef:E1B22_09150 or sle:sle_00970 or sle:sle_40960 or thep:DYI95_005460

19. Putrescine Aminopropyltransferase, EC 2.5.1.16
   Putrescine + S-Adenosylmethioninamine <=> 5-Methylthioadenosine + Spermidine + H+  (cytosol)
   Genes: sle:sle_33850 or cuu:BKK79_03395 or odi:ODI_R0484 or pig:EGT29_20385

20. S-Adenosylmethioninamine:Spermidine 3-Aminopropyltransferase, EC 2.5.1.16, 2.5.1.22
   Spermine + H+ + 5-Methylthioadenosine <=> Spermidine + S-Adenosylmethioninamine  (cytosol)
   Genes: sle:sle_33850 or cuu:BKK79_03395 or odi:ODI_R0484 or pig:EGT29_20385

21. 5'-methylthioadenosine nucleosidase, EC 3.2.2.16, 3.2.2.9
   H2O + 5-Methylthioadenosine <=> 5-Methylthio-D-ribose + Adenine  (cytosol)
   Genes: sle:sle_22260 or svl:Strvi_4918

22. ATP:S5-methyl-5-thio-D-ribose 1-phosphotransferase, EC 2.7.1.100
   ATP + 5-Methylthio-D-ribose => ADP + H+ + methylthioribose-1-phosphate  (cytosol)
   Genes: gmr:GmarT_34900

23. 5-Methylthio-5-deoxy-D-ribose-1-phosphate ketol-isomerase, EC 5.3.1.23
   methylthioribose-1-phosphate <=> methylthioribulose-1-phosphate  (cytosol)
   Genes: sle:sle_00890 or sle:sle_42680

24. S-Methyl-5-thio-D-ribulose-1-phosphate hydro-lyase, EC 4.2.1.109
   methylthioribulose-1-phosphate => 2,3-diketo5-methylthio-1-phosphopentane + H2O  (cytosol)
   Genes: sle:sle_00940

25. 5-(Methylthio)-2,3-Dioxopentyl-Phosphate Phosphohydrolase (Isomerizing), EC 3.1.3.77
   2,3-diketo5-methylthio-1-phosphopentane + H2O => 1,2-dihydroxy-3-keto-5-methylthiopentene + Phosphate  (cytosol)
   Genes: sle:sle_00950

26. 1,2-Dihydroxy-5-(Methylthio)Pent-1-En-3-One:Oxygen Oxidoreductase, EC 1.13.11.54
   O2 + 1,2-dihydroxy-3-keto-5-methylthiopentene => 4-methylthio 2-oxobutyrate + Formate + 2 H+  (cytosol)
   Genes: sle:sle_00880

27. ADENOSYLHOMOCYSTEINASE-RXN, EC 3.3.1.1
   H2O + S-Adenosyl-homocysteine <=> Homocysteine + Adenosine  (cytosol)
   Genes: scw:TU94_13200 or osp:Odosp_1429

28. 5-Methyltetrahydropteroyltriglutamate---Homocysteine S-Methyltransferase, EC 2.1.1.14
   Homocysteine + 5-Methyltetrahydropteroyltri-L-glutamate => L-Methionine + Tetrahydropteroyltri-L-glutamate  (cytosol)
   Genes: gry:D7I44_01340

29. S-Adenosyl-L-methionine:L-homocysteine S-methyltransferase, EC 2.1.1.10
   S-Adenosyl-L-methionine + Homocysteine => S-Adenosyl-homocysteine + L-Methionine + H+  (cytosol)
   Genes: sle:sle_15450

30. Adenosylmethionine Decarboxylase, EC 4.1.1.50
   S-Adenosyl-L-methionine + H+ => CO2 + S-Adenosylmethioninamine  (cytosol)
   Genes: sle:sle_00900

31. Cysteine Dioxygenase, EC 1.13.11.20
   O2 + L-Cysteine <=> H+ + 3-Sulfinoalanine  (cytosol)
   Genes: mfu:LILAB_04065

32. O-Acetyl-L-Homoserine Succinate-Lyase (Adding Cysteine), EC 2.5.1.48
   L-Cysteine + O-Acetyl-L-homoserine => Acetate + H+ + Cystathionine  (cytosol)
   Genes: sle:sle_27290

33. O-Succinylhomoserine (Thiol)-Lyase, EC 2.5.1.48, 4.2.99.9
   L-Cysteine + O-Succinyl-L-homoserine => Succinate + H+ + (2R)-2-azaniumyl-4-{[(2R)-2-azaniumyl-2-carboxylatoethyl]sulfanyl}butanoate  (cytosol)
   Genes: sle:sle_27290

34. Beta-cystathionase, EC 4.4.1.8
   (2R)-2-azaniumyl-4-{[(2R)-2-azaniumyl-2-carboxylatoethyl]sulfanyl}butanoate + H2O => Homocysteine + NH3 + Pyruvate  (cytosol)
   Genes: sle:sle_05040

35. Homoserine O-Succinyltransferase, EC 2.3.1.46
   Succinyl-CoA + L-Homoserine => CoA + O-Succinyl-L-homoserine  (cytosol)
   Genes: sle:sle_03600

36. METBALT-RXN, EC 2.5.1.48, 4.3.1.-
   O-Succinyl-L-homoserine + H2O => NH3 + Succinate + H+ + 2-Oxobutyrate  (cytosol)
   Genes: sle:sle_27290

37. Acetyl-CoA:L-homoserine O-acetyltransferase, EC 2.3.1.31
   Acetyl-CoA + L-Homoserine => CoA + O-Acetyl-L-homoserine  (cytosol)
   Genes: sle:sle_03600

38. L-Serine hydro-lyase (deaminating), EC 4.3.1.17
   L-Serine <=> Dehydroalanine + H2O  (cytosol)
   Genes: sle:sle_21870

Genes: svl:Strvi_2533, sle:sle_29920, pmut:DPM13_18890, sle:sle_00890, sle:sle_42680, sco:SCO0992, pfla:Pflav_073950, nfa:PNF1_240, sle:sle_60720, sle:sle_33850, cuu:BKK79_03395, odi:ODI_R0484, pig:EGT29_20385, tmr:Tmar_1098, thef:E1B22_09150, sle:sle_00970, sle:sle_40960, thep:DYI95_005460, sle:sle_34350, sle:sle_43970, ank:AnaeK_3948, mani:DP067_03585, sle:sle_24170, amij:EQM06_00700, sbe:RAAC3_TM7C01G0901, kit:CFP65_0806, sle:sle_43980, fae:FAES_1856, sle:sle1_028, sle:sle_22260, svl:Strvi_4918, sle:sle_00900, sle:sle_05040, sle:sle_36370, bri:FDF13_08965, sle:sle_38210, sle:sle_18320, sle:sle_58030, mfu:LILAB_04065, daa:AKL17_2636, rsb:RS694_01080, sle:sle_54600, mox:DAMO_1723, scw:TU94_13200, osp:Odosp_1429, bcm:Bcenmc03_1014, sle:sle_00950, bsym:CIT39_05030, mpl:Mpal_1220, gry:D7I44_01340, sle:sle_15450, sle:sle_00980, sle:sle_56330, sle:sle_03610, rru:Rru_A2075, sle:sle_00880, sle:sle_00940, sle:sle_27290, sle:sle_03600, sle:sle_21870, sle:sle_28550, sle:sle_01170, gmr:GmarT_34900